Drug metabolism - other enzymes in Streptococcus sp. HSISS3
Subsystem of 1316412.3 (emmamglass/Bacterial_Pathogens_GENRE_Database), a genome-scale metabolic model of Streptococcus sp. HSISS3. It holds 9 reactions and 13 genes.
The model file names no subsystems; reactions are grouped by the subsystem or pathway that their identifiers have in BiGG, VMH, KEGG or MetaCyc, so a group may be only a fragment of its pathway.
Identifiers like stj:SALIVA_1264 are KEGG genes, often of other species, which seem to stand in for this genome's matching genes.

- Floxuridine + ATP ⇌ 5-Fluorodeoxyuridine monophosphate + ADP + H+ in the cytosol. ATP:5-fluorodeoxyuridine 5'-phosphotransferase (EC 2.7.1.21), encoded by stj:SALIVA_1264.
- 6-Methylmercaptopurine + PRPP ⇌ 6-Methylthioinosine-5'-monophosphate + PPi + H+ in the cytosol. 6-Methylthiopurine 5'-Monophosphate Ribonucleotide:Diphosphate Phospho-D-Ribosyltransferase (EC 2.4.2.8), encoded by ssr:SALIVB_0012.
- Mercaptopurine + PRPP ⇌ 6-Thioinosine 5'-monophosphate + PPi + H+ in the cytosol. 6-Thioinosine 5'-Monophosphate:Diphosphate Phospho-D-Ribosyltransferase (EC 2.4.2.8), encoded by ssr:SALIVB_0012.
- 6-Thioinosine 5'-monophosphate + H2O + NAD ⇌ 6-Thioxanthine 5'-monophosphate + NADH + H+ in the cytosol. 6-thioinosine 5'-monophosphate:NAD+ oxidoreductase (EC 1.1.1.205), encoded by ssr:SALIVB_2144 or mpl:Mpal_2060.
- H2O + ATP + L-Glutamine + 6-Thioxanthine 5'-monophosphate ⇌ 6-Thioguanosine monophosphate + PPi + AMP + L-Glutamate + 3 H+ in the cytosol. 6-Thioxanthine 5'-Monophosphate:L-Glutamine Amido-Ligase (Amp-Forming) (EC 6.3.5.2), encoded by ssr:SALIVB_0915 or ssr:SALIVB_0944 or stf:Ssal_01003.
- Thioguanine + PRPP ⇌ PPi + H+ + 6-Thioguanosine monophosphate in the cytosol. 6-Thioguanosine Monophosphate:Diphosphate Phospho-D-Ribosyltransferase (EC 2.4.2.8), encoded by ssr:SALIVB_0012.
- 5'-Deoxy-5-fluorocytidine + H2O + H+ ⇌ Doxifluridine + NH3 in the cytosol. 5'-deoxy-5-fluorocytidine aminohydrolase (EC 3.5.4.5), encoded by strs:SSAL8618_06055 or sip:N597_01775 or sagp:V193_04415.
- 5-FU + Ribose 1-phosphate → 5-Fluorouridine + Phosphate in the cytosol. 5-fluorouridine:phosphate alpha-D-ribosyltransferase (EC 2.4.2.3), encoded by spoa:EQM13_03920.
- 5-Fluorouridine + ATP ⇌ 5-Fluorouridine monophosphate + ADP + H+ in the cytosol. ATP:5-fluorouridine 5'-phosphotransferase (EC 2.7.1.48), encoded by stj:SALIVA_0810 or lwa:SAMEA4504053_2051.

Genes: stj:SALIVA_0810, lwa:SAMEA4504053_2051, ssr:SALIVB_2144, mpl:Mpal_2060, stj:SALIVA_1264, ssr:SALIVB_0915, ssr:SALIVB_0944, stf:Ssal_01003, ssr:SALIVB_0012, strs:SSAL8618_06055, sip:N597_01775, sagp:V193_04415, spoa:EQM13_03920